Other Amino Acid Metabolism in an organism or community that the file does not name
Subsystem of updated_calvin_cycle (AzizBenA/iABA974_SoF1_GEM), a genome-scale metabolic model of an organism or community that the file does not name. It holds 3 reactions and 3 genes.
The model file names no subsystems; reactions are grouped by the subsystem or pathway that their identifiers have in BiGG, VMH, KEGG or MetaCyc, so a group may be only a fragment of its pathway.

- Choline + NAD+ -> Betaine aldehyde + H+ + NADH in the cytosol. Choline dehydrogenase (EC 1.1.1.1), encoded by AAFOLC_10300.
- L-Alanine + Reduced glutathione -> Cys Gly + 5 L Glutamyl L alanine in the cytosol. G glutamyltransferase (EC 2.3.2.2), encoded by AAFOLC_08735 or AAFOLC_20820.
- H+ + Ammonium hydroxide <-> H2O + Ammonium in the cytosol. NH4OH dissociation, no gene assigned.

Genes: AAFOLC_10300, AAFOLC_08735, AAFOLC_20820